metaCycRxns (SysBioChalmers/RAVEN): L-arginine degradation IV (arginine decarboxylase/agmatine deiminase pathway)
Organism: an organism or community that the file does not name
3 reactions.

- L-Arginine + H+ <=> Agmatine + CO2. L-Arginine carboxy-lyase (EC 4.1.1.19), no gene assigned.
- Agmatine + H2O => NH3 + N-Carbamoylputrescine. Agmatine iminohydrolase (EC 3.5.3.12), no gene assigned.
- N-Carbamoylputrescine + 2 H+ + H2O => NH3 + CO2 + Putrescine. N-Carbamoylputrescine amidohydrolase (EC 3.5.1.53), no gene assigned.